Propanoate metabolism in an organism or community that the file does not name
Subsystem of SRR9222196.asm1 (Gibbons-Lab/2021_microbiome_course_data), a genome-scale metabolic model of an organism or community that the file does not name. It holds 3 reactions and 2 genes.
The model file names no subsystems; reactions are grouped by the subsystem or pathway that their identifiers have in BiGG, VMH, KEGG or MetaCyc, so a group may be only a fragment of its pathway.

reaction | equation | compartment | EC | gene rule | PMID
Acetyl-CoA synthase (propionate) | ATP + Coenzyme A + Propionate (n-C3:0) => AMP + Propanoyl-CoA + Diphosphate | cytosol | 6.2.1.17 | - | -
Propionyl-CoA carboxylase | ATP + Bicarbonate + Propanoyl-CoA => ADP + H+ + (S)-Methylmalonyl-CoA + Phosphate | cytosol | 6.4.1.3 | k141_11_1 or (k141_11_1 and k141_21_2) | -
(S)-Methylmalonate semialdehyde:NAD+ oxidoreductase (CoA-propanoylating) | Coenzyme A + (S)-Methylmalonate semialdehyde + Nicotinamide adenine dinucleotide => CO2 + Nicotinamide adenine dinucleotide - reduced + Propanoyl-CoA | cytosol | 1.2.1.27 | - | -

Genes: k141_11_1, k141_21_2